A KEGG organism pathway
Organism: Uruburuella suis (Prokaryotes > Bacteria > Betaproteobacteria > Uruburuella) (part 1 of 2)
The steps and any description are KEGG's general ones. This genome's genes are matched to them by orthology.

Reaction sequence 1:
1. Pyruvate <=> (S)-2-Acetolactate. (S)-2-Acetolactate + CO2 <=> 2 Pyruvate (R00226, EC 2.2.1.6). Catalysed by acetolactate synthase I/II/III large subunit: ilvB (LVJ78_02850); acetolactate synthase I/III small subunit: ilvN (LVJ78_02855).
2. (S)-2-Acetolactate <=> 3-Hydroxy-3-methyl-2-oxobutanoic acid (R05071, EC 1.1.1.86). Catalysed by ketol-acid reductoisomerase: ilvC (LVJ78_02865).
3. 3-Hydroxy-3-methyl-2-oxobutanoic acid <=> (R)-2,3-Dihydroxy-3-methylbutanoate. (R)-2,3-Dihydroxy-3-methylbutanoate + NADP+ <=> 3-Hydroxy-3-methyl-2-oxobutanoic acid + NADPH + H+ (R04440, EC 1.1.1.86). Catalysed by ketol-acid reductoisomerase: ilvC.
Alternative to steps 2-3: (S)-2-Acetolactate => (R)-2,3-Dihydroxy-3-methylbutanoate. (R)-2,3-Dihydroxy-3-methylbutanoate + NADP+ <=> (S)-2-Acetolactate + NADPH + H+ (R04439, EC 1.1.1.86). Catalysed by ketol-acid reductoisomerase: ilvC.
4. (R)-2,3-Dihydroxy-3-methylbutanoate <=> 3-Methyl-2-oxobutanoic acid. (R)-2,3-Dihydroxy-3-methylbutanoate <=> 3-Methyl-2-oxobutanoic acid + H2O (R04441, EC 4.2.1.9). Catalysed by dihydroxy-acid dehydratase: ilvD (LVJ78_06920).
5. 3-Methyl-2-oxobutanoic acid <=> L-Valine. L-Valine + 2-Oxoglutarate <=> 3-Methyl-2-oxobutanoic acid + L-Glutamate (R01214, EC 2.6.1.42). Catalysed by branched-chain amino acid aminotransferase: LVJ78_07580.
6. New starting compound: 2-Oxobutanoate <=> (S)-2-Aceto-2-hydroxybutanoate. Pyruvate + 2-Oxobutanoate <=> (S)-2-Aceto-2-hydroxybutanoate + CO2 (R08648, EC 2.2.1.6). Catalysed by acetolactate synthase I/II/III large subunit: ilvB; acetolactate synthase I/III small subunit: ilvN.
7. (S)-2-Aceto-2-hydroxybutanoate <=> (R)-3-Hydroxy-3-methyl-2-oxopentanoate (R05069, EC 1.1.1.86). Catalysed by ketol-acid reductoisomerase: ilvC.
8. (R)-3-Hydroxy-3-methyl-2-oxopentanoate <=> (R)-2,3-Dihydroxy-3-methylpentanoate. (R)-2,3-Dihydroxy-3-methylpentanoate + NADP+ <=> (R)-3-Hydroxy-3-methyl-2-oxopentanoate + NADPH + H+ (R05068, EC 1.1.1.86). Catalysed by ketol-acid reductoisomerase: ilvC.
9. (R)-2,3-Dihydroxy-3-methylpentanoate <=> (S)-3-Methyl-2-oxopentanoic acid. (R)-2,3-Dihydroxy-3-methylpentanoate <=> (S)-3-Methyl-2-oxopentanoic acid + H2O (R05070, EC 4.2.1.9). Catalysed by dihydroxy-acid dehydratase: ilvD.
10. (S)-3-Methyl-2-oxopentanoic acid <=> L-Isoleucine. L-Isoleucine + 2-Oxoglutarate <=> (S)-3-Methyl-2-oxopentanoic acid + L-Glutamate (R02199, EC 2.6.1.42). Catalysed by branched-chain amino acid aminotransferase: LVJ78_07580.

Reaction sequence 2:
1. L-Glutamate <=> L-Glutamyl-tRNA(Glu). tRNA(Glu) + L-Glutamate + ATP <=> L-Glutamyl-tRNA(Glu) + Diphosphate + AMP (R05578, EC 6.1.1.17). Catalysed by glutamyl-tRNA synthetase: gltX (LVJ78_12340).
2. L-Glutamyl-tRNA(Glu) <=> (S)-4-Amino-5-oxopentanoate. L-Glutamyl-tRNA(Glu) + NADPH + H+ <=> (S)-4-Amino-5-oxopentanoate + tRNA(Glu) + NADP+ (R04109, EC 1.2.1.70). Catalysed by glutamyl-tRNA reductase: hemA (LVJ78_05815).
3. (S)-4-Amino-5-oxopentanoate <=> 5-Aminolevulinate. 5-Aminolevulinate <=> (S)-4-Amino-5-oxopentanoate (R02272, EC 5.4.3.8). Catalysed by glutamate-1-semialdehyde 2,1-aminomutase: hemL (LVJ78_11200).
4. 5-Aminolevulinate <=> Porphobilinogen. 2 5-Aminolevulinate <=> Porphobilinogen + 2 H2O (R00036, EC 4.2.1.24). Catalysed by porphobilinogen synthase: hemB (LVJ78_08665).
5. Porphobilinogen <=> Hydroxymethylbilane. 4 Porphobilinogen + H2O <=> Hydroxymethylbilane + 4 Ammonia (R00084, EC 2.5.1.61). Catalysed by hydroxymethylbilane synthase: hemC (LVJ78_02675).
6. Hydroxymethylbilane <=> Uroporphyrinogen III. Hydroxymethylbilane <=> Uroporphyrinogen III + H2O (R03165, EC 4.2.1.75). Catalysed by uroporphyrinogen-III synthase: LVJ78_02680.
7. Uroporphyrinogen III <=> Coproporphyrinogen III. Uroporphyrinogen III <=> Coproporphyrinogen III + 4 CO2 (R03197, EC 4.1.1.37). Catalysed by uroporphyrinogen decarboxylase: hemE (LVJ78_09785).
8. Coproporphyrinogen III <=> Protoporphyrinogen IX. Coproporphyrinogen III + Oxygen <=> Protoporphyrinogen IX + 2 CO2 + 2 H2O (R03220, EC 1.3.3.3). Catalysed by coproporphyrinogen III oxidase: hemF (LVJ78_08415). Alternatively: Coproporphyrinogen III + 2 S-Adenosyl-L-methionine <=> Protoporphyrinogen IX + 2 CO2 + 2 L-Methionine + 2 5'-Deoxyadenosine (R06895, EC 1.3.98.3). Catalysed by oxygen-independent coproporphyrinogen III oxidase: hemN (LVJ78_03295).
9. Protoporphyrinogen IX => Protoporphyrin. Protoporphyrinogen IX + 3 Acceptor <=> Protoporphyrin + 3 Reduced acceptor (R12605, EC 1.3.99.-). Catalysed by protoporphyrinogen IX oxidase: LVJ78_11185.
10. Protoporphyrin <=> Heme. Protoporphyrin + Fe2+ <=> Heme + 2 H+ (R00310, EC 4.98.1.1). Catalysed by protoporphyrin/coproporphyrin ferrochelatase: hemH (LVJ78_02825).

Reaction sequence 3 (genes listed for only part of it):
1. 5-Phospho-alpha-D-ribose 1-diphosphate <=> 1-(5-Phospho-D-ribosyl)-ATP. 1-(5-Phospho-D-ribosyl)-ATP + Diphosphate <=> ATP + 5-Phospho-alpha-D-ribose 1-diphosphate (R01071, EC 2.4.2.17). Catalysed by ATP phosphoribosyltransferase: hisG (LVJ78_03850); ATP phosphoribosyltransferase regulatory subunit: LVJ78_06565.
2. 1-(5-Phospho-D-ribosyl)-ATP <=> Phosphoribosyl-AMP. 1-(5-Phospho-D-ribosyl)-ATP + H2O <=> Phosphoribosyl-AMP + Diphosphate (R04035, EC 3.6.1.31). Catalysed by phosphoribosyl-ATP pyrophosphohydrolase: LVJ78_09830.
3. Phosphoribosyl-AMP <=> 5-(5-Phospho-D-ribosylaminoformimino)-1-(5-phosphoribosyl)-imidazole-4-carboxamide. Phosphoribosyl-AMP + H2O <=> 5-(5-Phospho-D-ribosylaminoformimino)-1-(5-phosphoribosyl)-imidazole-4-carboxamide (R04037, EC 3.5.4.19). Catalysed by phosphoribosyl-AMP cyclohydrolase: hisI (LVJ78_09840).
4. 5-(5-Phospho-D-ribosylaminoformimino)-1-(5-phosphoribosyl)-imidazole-4-carboxamide <=> N-(5'-Phospho-D-1'-ribulosylformimino)-5-amino-1-(5''-phospho-D-ribosyl)-4-imidazolecarboxamide (R04640, EC 5.3.1.16). Catalysed by phosphoribosylformimino-5-aminoimidazole carboxamide ribotide isomerase: hisA (LVJ78_09870).
5. N-(5'-Phospho-D-1'-ribulosylformimino)-5-amino-1-(5''-phospho-D-ribosyl)-4-imidazolecarboxamide <=> D-erythro-1-(Imidazol-4-yl)glycerol 3-phosphate. N-(5'-Phospho-D-1'-ribulosylformimino)-5-amino-1-(5''-phospho-D-ribosyl)-4-imidazolecarboxamide + L-Glutamine <=> D-erythro-1-(Imidazol-4-yl)glycerol 3-phosphate + 1-(5'-Phosphoribosyl)-5-amino-4-imidazolecarboxamide + L-Glutamate (R04558, EC 4.3.2.10). Catalysed by imidazole glycerol-phosphate synthase subunit HisF: hisF (LVJ78_09860); imidazole glycerol-phosphate synthase subunit HisH: hisH (LVJ78_09875).
6. D-erythro-1-(Imidazol-4-yl)glycerol 3-phosphate <=> 3-(Imidazol-4-yl)-2-oxopropyl phosphate. D-erythro-1-(Imidazol-4-yl)glycerol 3-phosphate <=> 3-(Imidazol-4-yl)-2-oxopropyl phosphate + H2O (R03457, EC 4.2.1.19). Catalysed by imidazoleglycerol-phosphate dehydratase: hisB (LVJ78_09915).
7. 3-(Imidazol-4-yl)-2-oxopropyl phosphate <=> L-Histidinol phosphate. L-Histidinol phosphate + 2-Oxoglutarate <=> 3-(Imidazol-4-yl)-2-oxopropyl phosphate + L-Glutamate (R03243, EC 2.6.1.9). Catalysed by histidinol-phosphate aminotransferase: hisC (LVJ78_09920).
8. L-Histidinol phosphate <=> L-Histidinol. Reaction R03013. No gene is listed for this step.
9. L-Histidinol <=> L-Histidinal. L-Histidinol + NAD+ <=> L-Histidinal + NADH + H+ (R03012, EC 1.1.1.23). Catalysed by histidinol dehydrogenase: hisD (LVJ78_03840).
10. L-Histidinal <=> L-Histidine. L-Histidinal + H2O + NAD+ <=> L-Histidine + NADH + H+ (R01163, EC 1.1.1.23). Catalysed by histidinol dehydrogenase: hisD.

Reaction sequence 4:
1. Chorismate <=> 4-Hydroxybenzoate. 4-Hydroxybenzoate + Pyruvate <=> Chorismate (R01302, EC 4.1.3.40). Catalysed by chorismate lyase: LVJ78_04090.
2. 4-Hydroxybenzoate + all-trans-Polyprenyl diphosphate <=> 4-Hydroxy-3-polyprenylbenzoate. all-trans-Polyprenyl diphosphate + 4-Hydroxybenzoate <=> 4-Hydroxy-3-polyprenylbenzoate + Diphosphate (R05000, EC 2.5.1.39). Catalysed by 4-hydroxybenzoate polyprenyltransferase: ubiA (LVJ78_04095).
3. 4-Hydroxy-3-polyprenylbenzoate <=> 2-Polyprenylphenol. 2-Polyprenylphenol + CO2 <=> 4-Hydroxy-3-polyprenylbenzoate (R04985, EC 4.1.1.98). Catalysed by 4-hydroxy-3-polyprenylbenzoate decarboxylase: ubiD (LVJ78_04630); flavin prenyltransferase: LVJ78_09085.
4. 2-Polyprenylphenol <=> 2-Polyprenyl-6-hydroxyphenol. 2-Polyprenylphenol + NADPH + H+ + Oxygen <=> 2-Polyprenyl-6-hydroxyphenol + NADP+ + H2O (R08768, EC 1.14.13.240). Catalysed by 2-polyprenylphenol 6-hydroxylase: LVJ78_08800.
5. 2-Polyprenyl-6-hydroxyphenol <=> 2-Polyprenyl-6-methoxyphenol. 2-Polyprenyl-6-hydroxyphenol + S-Adenosyl-L-methionine <=> 2-Polyprenyl-6-methoxyphenol + S-Adenosyl-L-homocysteine (R08769, EC 2.1.1.222). Catalysed by 2-polyprenyl-6-hydroxyphenyl methylase / 3-demethylubiquinone-9 3-methyltransferase: ubiG (LVJ78_11935).
6. 2-Polyprenyl-6-methoxyphenol <=> 2-Methoxy-6-all-trans-polyprenyl-1,4-benzoquinol. 2-Polyprenyl-6-methoxyphenol + Oxygen <=> 2-Methoxy-6-all-trans-polyprenyl-1,4-benzoquinol + H2O (R12658, EC 1.14.13.-). Catalysed by 2-octaprenyl-6-methoxyphenol hydroxylase: LVJ78_08780.
7. 2-Methoxy-6-all-trans-polyprenyl-1,4-benzoquinol <=> 5-Methoxy-2-methyl-3-(all-trans-polyprenyl)benzene-1,4-diol. S-Adenosyl-L-methionine + 2-Methoxy-6-all-trans-polyprenyl-1,4-benzoquinol <=> S-Adenosyl-L-homocysteine + 5-Methoxy-2-methyl-3-(all-trans-polyprenyl)benzene-1,4-diol (R09737, EC 2.1.1.201). Catalysed by demethylmenaquinone methyltransferase / 2-methoxy-6-polyprenyl-1,4-benzoquinol methylase: ubiE (LVJ78_06235).
8. 5-Methoxy-2-methyl-3-(all-trans-polyprenyl)benzene-1,4-diol <=> 3-Demethylubiquinol. 5-Methoxy-2-methyl-3-(all-trans-polyprenyl)benzene-1,4-diol + Reduced acceptor + Oxygen <=> 3-Demethylubiquinol + Acceptor + H2O (R12067, EC 1.14.99.60). Catalysed by 3-demethoxyubiquinol 3-hydroxylase: coq7 (LVJ78_05895).
9. 3-Demethylubiquinol <=> Ubiquinol. S-Adenosyl-L-methionine + 3-Demethylubiquinol <=> S-Adenosyl-L-homocysteine + Ubiquinol (R12657, EC 2.1.1.64). Catalysed by 2-polyprenyl-6-hydroxyphenyl methylase / 3-demethylubiquinone-9 3-methyltransferase: ubiG.

Reaction sequence 5:
1. L-Glutamyl-tRNA(Glu) <=> (S)-4-Amino-5-oxopentanoate. Reaction R04109 (hemA), as in step 2 of reaction sequence 2.
2. (S)-4-Amino-5-oxopentanoate <=> 5-Aminolevulinate. Reaction R02272 (hemL), as in step 3 of reaction sequence 2.
3. 5-Aminolevulinate <=> Porphobilinogen. Reaction R00036 (hemB), as in step 4 of reaction sequence 2.
4. Porphobilinogen <=> Hydroxymethylbilane. Reaction R00084 (hemC), as in step 5 of reaction sequence 2.
5. Hydroxymethylbilane <=> Uroporphyrinogen III. Reaction R03165 (LVJ78_02680), as in step 6 of reaction sequence 2.
6. Uroporphyrinogen III <=> Precorrin 2. 2 S-Adenosyl-L-methionine + Uroporphyrinogen III <=> 2 S-Adenosyl-L-homocysteine + Precorrin 2 (R03194, EC 2.1.1.107). Catalysed by uroporphyrin-III C-methyltransferase / precorrin-2 dehydrogenase / sirohydrochlorin ferrochelatase: cysG (LVJ78_05485); uroporphyrin-III C-methyltransferase: LVJ78_02685.
7. Precorrin 2 <=> Sirohydrochlorin. Precorrin 2 + NAD+ <=> Sirohydrochlorin + NADH + H+ (R03947, EC 1.3.1.76). Catalysed by uroporphyrin-III C-methyltransferase / precorrin-2 dehydrogenase / sirohydrochlorin ferrochelatase: cysG.
8. Sirohydrochlorin <=> Siroheme. Siroheme + 2 H+ <=> Fe2+ + Sirohydrochlorin (R02864, EC 4.99.1.4). Catalysed by uroporphyrin-III C-methyltransferase / precorrin-2 dehydrogenase / sirohydrochlorin ferrochelatase: cysG.

Reaction sequence 6:
1. Phosphoenolpyruvate + D-Erythrose 4-phosphate <=> 2-Dehydro-3-deoxy-D-arabino-heptonate 7-phosphate. Phosphoenolpyruvate + D-Erythrose 4-phosphate + H2O <=> 2-Dehydro-3-deoxy-D-arabino-heptonate 7-phosphate + Orthophosphate (R01826, EC 2.5.1.54). Catalysed by 3-deoxy-7-phosphoheptulonate synthase: aroG (LVJ78_00455).
2. 2-Dehydro-3-deoxy-D-arabino-heptonate 7-phosphate <=> 3-Dehydroquinate. 2-Dehydro-3-deoxy-D-arabino-heptonate 7-phosphate <=> 3-Dehydroquinate + Orthophosphate (R03083, EC 4.2.3.4). Catalysed by 3-dehydroquinate synthase: aroB (LVJ78_02985).
3. 3-Dehydroquinate <=> 3-Dehydroshikimate. 3-Dehydroquinate <=> 3-Dehydroshikimate + H2O (R03084, EC 4.2.1.10). Catalysed by 3-dehydroquinate dehydratase I: aroD (LVJ78_08255).
4. 3-Dehydroshikimate <=> Shikimate. Shikimate + NADP+ <=> 3-Dehydroshikimate + NADPH + H+ (R02413, EC 1.1.1.25). Catalysed by shikimate dehydrogenase: aroE (LVJ78_10765).
5. Shikimate <=> Shikimate 3-phosphate. ATP + Shikimate <=> ADP + Shikimate 3-phosphate (R02412, EC 2.7.1.71). Catalysed by shikimate kinase: LVJ78_02990.
6. Shikimate 3-phosphate <=> 5-O-(1-Carboxyvinyl)-3-phosphoshikimate. Phosphoenolpyruvate + Shikimate 3-phosphate <=> Orthophosphate + 5-O-(1-Carboxyvinyl)-3-phosphoshikimate (R03460, EC 2.5.1.19). Catalysed by 3-phosphoshikimate 1-carboxyvinyltransferase: aroA (LVJ78_06760).
7. 5-O-(1-Carboxyvinyl)-3-phosphoshikimate <=> Chorismate. 5-O-(1-Carboxyvinyl)-3-phosphoshikimate <=> Chorismate + Orthophosphate (R01714, EC 4.2.3.5). Catalysed by chorismate synthase: aroC (LVJ78_09595).

Reaction sequence 7:
1. Chorismate <=> Anthranilate. Chorismate + Ammonia <=> Anthranilate + Pyruvate + H2O (R00985, EC 4.1.3.27). Catalysed by anthranilate synthase component I: trpE (LVJ78_06515); anthranilate synthase component II: LVJ78_09060. Alternatively: Chorismate + L-Glutamine <=> Anthranilate + Pyruvate + L-Glutamate (R00986, EC 4.1.3.27). Catalysed by anthranilate synthase component I: trpE; anthranilate synthase component II: LVJ78_09060.
2. Anthranilate <=> N-(5-Phospho-D-ribosyl)anthranilate. N-(5-Phospho-D-ribosyl)anthranilate + Diphosphate <=> Anthranilate + 5-Phospho-alpha-D-ribose 1-diphosphate (R01073, EC 2.4.2.18). Catalysed by anthranilate phosphoribosyltransferase: trpD (LVJ78_09055).
3. N-(5-Phospho-D-ribosyl)anthranilate <=> 1-(2-Carboxyphenylamino)-1-deoxy-D-ribulose 5-phosphate (R03509, EC 5.3.1.24). Catalysed by phosphoribosylanthranilate isomerase: LVJ78_04505.
4. 1-(2-Carboxyphenylamino)-1-deoxy-D-ribulose 5-phosphate <=> Indoleglycerol phosphate. 1-(2-Carboxyphenylamino)-1-deoxy-D-ribulose 5-phosphate <=> Indoleglycerol phosphate + CO2 + H2O (R03508, EC 4.1.1.48). Catalysed by indole-3-glycerol phosphate synthase: trpC (LVJ78_01275).
5. Indoleglycerol phosphate <=> L-Tryptophan. L-Serine + Indoleglycerol phosphate <=> L-Tryptophan + D-Glyceraldehyde 3-phosphate + H2O (R02722, EC 4.2.1.20). Catalysed by tryptophan synthase alpha chain: trpA (LVJ78_08035); tryptophan synthase beta chain: trpB (LVJ78_04510), trpB (LVJ78_10365).

Reaction sequence 8:
1. Acetyl-CoA + Oxaloacetate <=> Citrate. Citrate + CoA <=> Acetyl-CoA + H2O + Oxaloacetate (R00351, EC 2.3.3.1, 2.3.3.5). Catalysed by citrate synthase: gltA (LVJ78_09500); 2-methylcitrate synthase: prpC (LVJ78_10420).
2. Citrate <=> cis-Aconitate. Citrate <=> cis-Aconitate + H2O (R01325, EC 4.2.1.3). Catalysed by aconitate hydratase 2 / 2-methylisocitrate dehydratase: acnB (LVJ78_10695).
3. cis-Aconitate <=> Isocitrate. Isocitrate <=> cis-Aconitate + H2O (R01900, EC 4.2.1.3). Catalysed by aconitate hydratase 2 / 2-methylisocitrate dehydratase: acnB.
4. Isocitrate <=> Glyoxylate. Isocitrate <=> Succinate + Glyoxylate (R00479, EC 4.1.3.1). Catalysed by isocitrate/methylisocitrate lyase: LVJ78_10510.
5. Acetyl-CoA + Glyoxylate <=> (S)-Malate. (S)-Malate + CoA <=> Acetyl-CoA + H2O + Glyoxylate (R00472, EC 2.3.3.9). Catalysed by malate synthase: LVJ78_03890.
6. (S)-Malate <=> Oxaloacetate. (S)-Malate + NAD+ <=> Oxaloacetate + NADH + H+ (R00342, EC 1.1.1.37). Catalysed by malate dehydrogenase: LVJ78_09530.

Reaction sequence 9:
1. L-Aspartate <=> 4-Phospho-L-aspartate. ATP + L-Aspartate <=> ADP + 4-Phospho-L-aspartate (R00480, EC 2.7.2.4). Catalysed by aspartate kinase: LVJ78_10395.
2. 4-Phospho-L-aspartate <=> L-Aspartate 4-semialdehyde. L-Aspartate 4-semialdehyde + Orthophosphate + NADP+ <=> 4-Phospho-L-aspartate + NADPH + H+ (R02291, EC 1.2.1.11). Catalysed by aspartate-semialdehyde dehydrogenase: asd (LVJ78_11610).
3. L-Aspartate 4-semialdehyde <=> L-Homoserine. L-Homoserine + NAD+ <=> L-Aspartate 4-semialdehyde + NADH + H+ (R01773, EC 1.1.1.3). Catalysed by homoserine dehydrogenase: LVJ78_06150. Alternatively: L-Homoserine + NADP+ <=> L-Aspartate 4-semialdehyde + NADPH + H+ (R01775, EC 1.1.1.3). Catalysed by homoserine dehydrogenase: LVJ78_06150.
4. L-Homoserine <=> O-Phospho-L-homoserine. ATP + L-Homoserine <=> ADP + O-Phospho-L-homoserine (R01771, EC 2.7.1.39). Catalysed by homoserine kinase type II: thrB (LVJ78_02380).
5. O-Phospho-L-homoserine <=> L-Threonine. O-Phospho-L-homoserine + H2O <=> L-Threonine + Orthophosphate (R01466, EC 4.2.3.1). Catalysed by threonine synthase: thrC (LVJ78_08530).

Reaction sequence 10:
1. 3-Methyl-2-oxobutanoic acid + Acetyl-CoA <=> alpha-Isopropylmalate. alpha-Isopropylmalate + CoA <=> Acetyl-CoA + 3-Methyl-2-oxobutanoic acid + H2O (R01213, EC 2.3.3.13). Catalysed by 2-isopropylmalate synthase: LVJ78_02770.
2. alpha-Isopropylmalate <=> (2R,3S)-3-Isopropylmalate. alpha-Isopropylmalate <=> 2-Isopropylmaleate + H2O (R03968, EC 4.2.1.33). Catalysed by 3-isopropylmalate/(R)-2-methylmalate dehydratase large subunit: leuC (LVJ78_06525); 3-isopropylmalate/(R)-2-methylmalate dehydratase small subunit: leuD (LVJ78_06545). Then: (2R,3S)-3-Isopropylmalate <=> 2-Isopropylmaleate + H2O (R04001, EC 4.2.1.33). Catalysed by 3-isopropylmalate/(R)-2-methylmalate dehydratase large subunit: leuC; 3-isopropylmalate/(R)-2-methylmalate dehydratase small subunit: leuD.
3. (2R,3S)-3-Isopropylmalate => 4-Methyl-2-oxopentanoate. (2R,3S)-3-Isopropylmalate + NAD+ <=> (2S)-2-Isopropyl-3-oxosuccinate + NADH + H+ (R04426, EC 1.1.1.85). Catalysed by 3-isopropylmalate dehydrogenase: leuB (LVJ78_04960). Then: 4-Methyl-2-oxopentanoate + CO2 <=> (2S)-2-Isopropyl-3-oxosuccinate (R01652). Non-enzymatic.

Reaction sequence 11:
1. D-Glucose 1-phosphate <=> dTDP-glucose. dTTP + D-Glucose 1-phosphate <=> Diphosphate + dTDP-glucose (R02328, EC 2.7.7.24). Catalysed by glucose-1-phosphate thymidylyltransferase: rfbA (LVJ78_03100).
2. dTDP-glucose <=> dTDP-4-oxo-6-deoxy-D-glucose. dTDP-glucose <=> dTDP-4-oxo-6-deoxy-D-glucose + H2O (R06513, EC 4.2.1.46). Catalysed by dTDP-glucose 4,6-dehydratase: rffG (LVJ78_03105).
3. dTDP-4-oxo-6-deoxy-D-glucose <=> dTDP-4-dehydro-beta-L-rhamnose (R06514, EC 5.1.3.13). Catalysed by dTDP-4-dehydrorhamnose 3,5-epimerase: rfbC (LVJ78_03095).
4. dTDP-4-dehydro-beta-L-rhamnose <=> dTDP-L-rhamnose. dTDP-L-rhamnose + NADP+ <=> dTDP-4-dehydro-beta-L-rhamnose + NADPH + H+ (R02777, EC 1.1.1.133). Catalysed by dTDP-4-dehydrorhamnose reductase: rfbD (LVJ78_03480).

Reaction sequence 12:
1. Chorismate <=> Prephenate (R01715, EC 5.4.99.5). Catalysed by chorismate mutase / prephenate dehydratase: pheA (LVJ78_08830).
2. Prephenate <=> Phenylpyruvate. Prephenate <=> Phenylpyruvate + H2O + CO2 (R01373, EC 4.2.1.51). Catalysed by chorismate mutase / prephenate dehydratase: pheA.
3. Phenylpyruvate <=> L-Phenylalanine. L-Phenylalanine + 2-Oxoglutarate <=> Phenylpyruvate + L-Glutamate (R00694, EC 2.6.1.1, 2.6.1.57, 2.6.1.9). Catalysed by aspartate aminotransferase: LVJ78_06665; histidinol-phosphate aminotransferase: hisC; aromatic-amino-acid transaminase: LVJ78_08495.

Reaction sequence 13:
1. L-Serine <=> O-Acetyl-L-serine. L-Serine + Acetyl-CoA <=> O-Acetyl-L-serine + CoA (R00586, EC 2.3.1.30). Catalysed by serine O-acetyltransferase: cysE (LVJ78_03195).
2. O-Acetyl-L-serine + Hydrogen sulfide <=> L-Cysteine. O-Acetyl-L-serine + Hydrogen sulfide <=> L-Cysteine + Acetate (R00897, EC 2.5.1.47). Catalysed by cysteine synthase: cysK (LVJ78_09550).

Reaction sequence 14 (genes listed for only part of it):
1. GTP <=> 2,5-Diamino-6-(5-phospho-D-ribosylamino)pyrimidin-4(3H)-one. GTP + 4 H2O <=> Formate + 2,5-Diamino-6-(5-phospho-D-ribosylamino)pyrimidin-4(3H)-one + 2 Orthophosphate (R00425, EC 3.5.4.25). Catalysed by GTP cyclohydrolase II: ribA (LVJ78_04545); 3,4-dihydroxy 2-butanone 4-phosphate synthase / GTP cyclohydrolase II: ribB (LVJ78_07715).
2. 2,5-Diamino-6-(5-phospho-D-ribosylamino)pyrimidin-4(3H)-one <=> 5-Amino-6-(5'-phosphoribosylamino)uracil. 2,5-Diamino-6-(5-phospho-D-ribosylamino)pyrimidin-4(3H)-one + H2O <=> 5-Amino-6-(5'-phosphoribosylamino)uracil + Ammonia (R03459, EC 3.5.4.26). Catalysed by diaminohydroxyphosphoribosylaminopyrimidine deaminase / 5-amino-6-(5-phosphoribosylamino)uracil reductase: ribD (LVJ78_01890).
3. 5-Amino-6-(5'-phosphoribosylamino)uracil <=> 5-Amino-6-(5'-phospho-D-ribitylamino)uracil. 5-Amino-6-(5'-phospho-D-ribitylamino)uracil + NADP+ <=> 5-Amino-6-(5'-phosphoribosylamino)uracil + NADPH + H+ (R03458, EC 1.1.1.193). Catalysed by diaminohydroxyphosphoribosylaminopyrimidine deaminase / 5-amino-6-(5-phosphoribosylamino)uracil reductase: ribD.
4. 5-Amino-6-(5'-phospho-D-ribitylamino)uracil <=> 5-Amino-6-(1-D-ribitylamino)uracil. Reaction R07280. No gene is listed for this step.
5. New starting compound: D-Ribulose 5-phosphate <=> L-3,4-Dihydroxybutan-2-one 4-phosphate. D-Ribulose 5-phosphate <=> L-3,4-Dihydroxybutan-2-one 4-phosphate + Formate (R07281, EC 4.1.99.12). Catalysed by 3,4-dihydroxy 2-butanone 4-phosphate synthase / GTP cyclohydrolase II: ribB.
6. 5-Amino-6-(1-D-ribitylamino)uracil + L-3,4-Dihydroxybutan-2-one 4-phosphate <=> 6,7-Dimethyl-8-(D-ribityl)lumazine. 5-Amino-6-(1-D-ribitylamino)uracil + L-3,4-Dihydroxybutan-2-one 4-phosphate <=> 6,7-Dimethyl-8-(D-ribityl)lumazine + 2 H2O + Orthophosphate (R04457, EC 2.5.1.78). Catalysed by 6,7-dimethyl-8-ribityllumazine synthase: ribH (LVJ78_11025).
7. 6,7-Dimethyl-8-(D-ribityl)lumazine <=> Riboflavin. 2 6,7-Dimethyl-8-(D-ribityl)lumazine <=> Riboflavin + 5-Amino-6-(1-D-ribitylamino)uracil (R00066, EC 2.5.1.9). Catalysed by riboflavin synthase: LVJ78_06345.
8. Riboflavin <=> FMN. ATP + Riboflavin <=> ADP + FMN (R00549, EC 2.7.1.26). Catalysed by riboflavin kinase / FMN adenylyltransferase: ribF (LVJ78_04685).
9. FMN <=> FAD. ATP + FMN <=> Diphosphate + FAD (R00161, EC 2.7.7.2). Catalysed by riboflavin kinase / FMN adenylyltransferase: ribF.

Reaction sequence 15 (genes listed for only part of it):
1. D-Glyceraldehyde 3-phosphate + Pyruvate <=> 1-Deoxy-D-xylulose 5-phosphate. Pyruvate + D-Glyceraldehyde 3-phosphate <=> 1-Deoxy-D-xylulose 5-phosphate + CO2 (R05636, EC 2.2.1.7). Catalysed by 1-deoxy-D-xylulose-5-phosphate synthase: dxs (LVJ78_01815).
2. 1-Deoxy-D-xylulose 5-phosphate <=> 2-C-Methyl-D-erythritol 4-phosphate. 2-C-Methyl-D-erythritol 4-phosphate + NADP+ <=> 1-Deoxy-D-xylulose 5-phosphate + NADPH + H+ (R05688, EC 1.1.1.267). Catalysed by 1-deoxy-D-xylulose-5-phosphate reductoisomerase: ispC (LVJ78_01440).
3. 2-C-Methyl-D-erythritol 4-phosphate <=> 4-(Cytidine 5'-diphospho)-2-C-methyl-D-erythritol. 2-C-Methyl-D-erythritol 4-phosphate + CTP <=> 4-(Cytidine 5'-diphospho)-2-C-methyl-D-erythritol + Diphosphate (R05633, EC 2.7.7.60). Catalysed by 2-C-methyl-D-erythritol 4-phosphate cytidylyltransferase: ispD (LVJ78_07505).
4. 4-(Cytidine 5'-diphospho)-2-C-methyl-D-erythritol <=> 2-Phospho-4-(cytidine 5'-diphospho)-2-C-methyl-D-erythritol. 4-(Cytidine 5'-diphospho)-2-C-methyl-D-erythritol + ATP <=> 2-Phospho-4-(cytidine 5'-diphospho)-2-C-methyl-D-erythritol + ADP (R05634, EC 2.7.1.148). Catalysed by 4-diphosphocytidyl-2-C-methyl-D-erythritol kinase: ispE (LVJ78_05180).
5. 2-Phospho-4-(cytidine 5'-diphospho)-2-C-methyl-D-erythritol <=> 2-C-Methyl-D-erythritol 2,4-cyclodiphosphate. 2-Phospho-4-(cytidine 5'-diphospho)-2-C-methyl-D-erythritol <=> 2-C-Methyl-D-erythritol 2,4-cyclodiphosphate + CMP (R05637, EC 4.6.1.12). Catalysed by 2-C-methyl-D-erythritol 2,4-cyclodiphosphate synthase: ispF (LVJ78_07500).
6. 2-C-Methyl-D-erythritol 2,4-cyclodiphosphate <=> 1-Hydroxy-2-methyl-2-butenyl 4-diphosphate. 2-C-Methyl-D-erythritol 2,4-cyclodiphosphate + 2 Reduced ferredoxin <=> 1-Hydroxy-2-methyl-2-butenyl 4-diphosphate + H2O + 2 Oxidized ferredoxin (R08689, EC 1.17.7.1). Catalysed by (E)-4-hydroxy-3-methylbut-2-enyl-diphosphate synthase: ispG (LVJ78_06715). Alternatively: 1-Hydroxy-2-methyl-2-butenyl 4-diphosphate + H2O + Oxidized flavodoxin <=> 2-C-Methyl-D-erythritol 2,4-cyclodiphosphate + Reduced flavodoxin (R10859, EC 1.17.7.3). Catalysed by (E)-4-hydroxy-3-methylbut-2-enyl-diphosphate synthase: ispG.
7. 1-Hydroxy-2-methyl-2-butenyl 4-diphosphate <=> Isopentenyl diphosphate. 1-Hydroxy-2-methyl-2-butenyl 4-diphosphate + 2 Reduced ferredoxin + 2 H+ <=> Isopentenyl diphosphate + 2 Oxidized ferredoxin + H2O (R05884, EC 1.17.7.4). Catalysed by 4-hydroxy-3-methylbut-2-en-1-yl diphosphate reductase: ispH (LVJ78_04730).
8. Isopentenyl diphosphate <=> Dimethylallyl diphosphate. Reaction R01123. No gene is listed for this step.

Reaction sequence 16 (genes listed for only part of it):
1. L-Aspartate <=> 4-Phospho-L-aspartate. Reaction R00480 (LVJ78_10395), as in step 1 of reaction sequence 9.
2. 4-Phospho-L-aspartate <=> L-Aspartate 4-semialdehyde. Reaction R02291 (asd), as in step 2 of reaction sequence 9.
3. L-Aspartate 4-semialdehyde <=> (2S,4S)-4-Hydroxy-2,3,4,5-tetrahydrodipicolinate. L-Aspartate 4-semialdehyde + Pyruvate <=> (2S,4S)-4-Hydroxy-2,3,4,5-tetrahydrodipicolinate + H2O (R10147, EC 4.3.3.7). Catalysed by 4-hydroxy-tetrahydrodipicolinate synthase: dapA (LVJ78_04020).
4. (2S,4S)-4-Hydroxy-2,3,4,5-tetrahydrodipicolinate <=> 2,3,4,5-Tetrahydrodipicolinate. 2,3,4,5-Tetrahydrodipicolinate + NAD+ + H2O <=> (2S,4S)-4-Hydroxy-2,3,4,5-tetrahydrodipicolinate + NADH + H+ (R04198, EC 1.17.1.8). Catalysed by 4-hydroxy-tetrahydrodipicolinate reductase: dapB (LVJ78_10755). Alternatively: 2,3,4,5-Tetrahydrodipicolinate + NADP+ + H2O <=> (2S,4S)-4-Hydroxy-2,3,4,5-tetrahydrodipicolinate + NADPH + H+ (R04199, EC 1.17.1.8). Catalysed by 4-hydroxy-tetrahydrodipicolinate reductase: dapB.
5. 2,3,4,5-Tetrahydrodipicolinate <=> LL-2,6-Diaminoheptanedioate. Reaction R07613. No gene is listed for this step.
6. LL-2,6-Diaminoheptanedioate <=> meso-2,6-Diaminoheptanedioate (R02735, EC 5.1.1.7). Catalysed by diaminopimelate epimerase: dapF (LVJ78_09565).
7. meso-2,6-Diaminoheptanedioate <=> L-Lysine. meso-2,6-Diaminoheptanedioate <=> L-Lysine + CO2 (R00451, EC 4.1.1.20). Catalysed by diaminopimelate decarboxylase: lysA (LVJ78_01115).

Reaction sequence 17 (genes listed for only part of it):
1. Ammonia <=> L-Glutamine. ATP + L-Glutamate + Ammonia <=> ADP + Orthophosphate + L-Glutamine (R00253, EC 6.3.1.2). Catalysed by glutamine synthetase: glnA (LVJ78_10770).
2. L-Glutamine <=> Carbamoyl phosphate. 2 ATP + L-Glutamine + HCO3- + H2O <=> 2 ADP + Orthophosphate + L-Glutamate + Carbamoyl phosphate (R00575, EC 6.3.5.5). Catalysed by carbamoyl-phosphate synthase large subunit: carB (LVJ78_01635); carbamoyl-phosphate synthase small subunit: carA (LVJ78_01610).
3. Carbamoyl phosphate <=> L-Citrulline. Carbamoyl phosphate + L-Ornithine <=> Orthophosphate + L-Citrulline (R01398, EC 2.1.3.3). Catalysed by ornithine carbamoyltransferase: LVJ78_07905.
4. L-Citrulline <=> N-(L-Arginino)succinate. ATP + L-Citrulline + L-Aspartate <=> AMP + Diphosphate + N-(L-Arginino)succinate (R01954, EC 6.3.4.5). Catalysed by argininosuccinate synthase: argG (LVJ78_03410).
5. N-(L-Arginino)succinate <=> L-Arginine. N-(L-Arginino)succinate <=> Fumarate + L-Arginine (R01086, EC 4.3.2.1). Catalysed by argininosuccinate lyase: argH (LVJ78_07180).
6. L-Arginine <=> CO2 + Ammonia. Reaction R13308. No gene is listed for this step.

Reaction sequence 18 (genes listed for only part of it):
1. L-Valine <=> 3-Methyl-2-oxobutanoic acid. Reaction R01214 (LVJ78_07580), as in step 5 of reaction sequence 1.
2. 3-Methyl-2-oxobutanoic acid <=> 2-Dehydropantoate. 5,10-Methylenetetrahydrofolate + 3-Methyl-2-oxobutanoic acid + H2O <=> Tetrahydrofolate + 2-Dehydropantoate (R01226, EC 2.1.2.11). Catalysed by 3-methyl-2-oxobutanoate hydroxymethyltransferase: panB (LVJ78_06075).
3. 2-Dehydropantoate <=> (R)-Pantoate. Reaction R02472. No gene is listed for this step.
4. New starting compound: L-Aspartate <=> beta-Alanine. L-Aspartate <=> beta-Alanine + CO2 (R00489, EC 4.1.1.11). Catalysed by aspartate 1-decarboxylase: panD (LVJ78_11050).
5. (R)-Pantoate + beta-Alanine <=> Pantothenate. ATP + (R)-Pantoate + beta-Alanine <=> AMP + Diphosphate + Pantothenate (R02473, EC 6.3.2.1). Catalysed by pantoate--beta-alanine ligase: panC (LVJ78_06085).

Reaction sequence 19 (genes listed for only part of it):
1. D-Glucose 1-phosphate <=> ADP-glucose. ATP + D-Glucose 1-phosphate <=> Diphosphate + ADP-glucose (R00948, EC 2.7.7.27). Catalysed by glucose-1-phosphate adenylyltransferase: glgC (LVJ78_04575).
2. ADP-glucose <=> Amylose. ADP-glucose + Amylose <=> ADP + Amylose (R02421, EC 2.4.1.21). Catalysed by starch synthase: glgA (LVJ78_04580).
3. Amylose <=> Starch (R02110, EC 2.4.1.18). Catalysed by 1,4-alpha-glucan branching enzyme: glgB (LVJ78_04565).
4. Starch <=> Maltodextrin. Reaction R11261. No gene is listed for this step.
5. Maltodextrin <=> 1-alpha-D-[(1->4)-alpha-D-Glucosyl](n-1)-alpha-D-glucopyranoside. Reaction R01824. No gene is listed for this step.
6. 1-alpha-D-[(1->4)-alpha-D-Glucosyl](n-1)-alpha-D-glucopyranoside <=> alpha,alpha-Trehalose. Reaction R11256. No gene is listed for this step.

Reaction sequence 20 (genes listed for only part of it):
1. Dimethylallyl diphosphate + Isopentenyl diphosphate <=> Geranyl diphosphate. Dimethylallyl diphosphate + Isopentenyl diphosphate <=> Diphosphate + Geranyl diphosphate (R01658, EC 2.5.1.1). Catalysed by farnesyl diphosphate synthase: LVJ78_00055.
2. Geranyl diphosphate + Isopentenyl diphosphate <=> trans,trans-Farnesyl diphosphate. Geranyl diphosphate + Isopentenyl diphosphate <=> Diphosphate + trans,trans-Farnesyl diphosphate (R02003, EC 2.5.1.10). Catalysed by farnesyl diphosphate synthase: LVJ78_00055.
3. trans,trans-Farnesyl diphosphate + Isopentenyl diphosphate <=> Geranylgeranyl diphosphate. Reaction R02061. No gene is listed for this step.

Further reactions:
3-Oxo-OPC8-CoA <=> OPC6-CoA. OPC6-CoA + Acetyl-CoA <=> CoA + 3-Oxo-OPC8-CoA (R07891, EC 2.3.1.16). Catalysed by acetyl-CoA acyltransferase: LVJ78_00070.
3-Oxo-OPC6-CoA <=> OPC4-CoA. OPC4-CoA + Acetyl-CoA <=> CoA + 3-Oxo-OPC6-CoA (R07895, EC 2.3.1.16). Catalysed by acetyl-CoA acyltransferase: LVJ78_00070.
3-Oxo-OPC4-CoA <=> (+)-7-Isojasmonic acid CoA. (+)-7-Isojasmonic acid CoA + Acetyl-CoA <=> CoA + 3-Oxo-OPC4-CoA (R07899, EC 2.3.1.16). Catalysed by acetyl-CoA acyltransferase: LVJ78_00070.
Geranylgeranyl diphosphate <=> Prephytoene diphosphate. 2 Geranylgeranyl diphosphate <=> Diphosphate + Prephytoene diphosphate (R02065, EC 2.5.1.32). Catalysed by 15-cis-phytoene synthase: hpnD (LVJ78_05400).
Prephytoene diphosphate <=> 15-cis-Phytoene. Prephytoene diphosphate <=> Diphosphate + 15-cis-Phytoene (R04218, EC 2.5.1.32). Catalysed by 15-cis-phytoene synthase: hpnD.
Acetyl-CoA <=> Acetoacetyl-CoA. 2 Acetyl-CoA <=> CoA + Acetoacetyl-CoA (R00238, EC 2.3.1.16, 2.3.1.9). Catalysed by acetyl-CoA C-acetyltransferase: LVJ78_06520; acetyl-CoA acyltransferase: LVJ78_00070.
trans-Anhydromevalonate 5-phosphate <=> Isopentenyl phosphate. trans-Anhydromevalonate 5-phosphate <=> Isopentenyl phosphate + CO2 (R12895, EC 4.1.1.126). Catalysed by flavin prenyltransferase: LVJ78_09085.
1,4-Dihydroxy-2-naphthoyl-CoA <=> 1,4-Dihydroxy-2-naphthoate. 1,4-Dihydroxy-2-naphthoyl-CoA + H2O <=> 1,4-Dihydroxy-2-naphthoate + CoA (R07262, EC 3.1.2.28). Catalysed by 1,4-dihydroxy-2-naphthoyl-CoA hydrolase: LVJ78_05915.
2-Phosphoglycolate <=> Glycolate. 2-Phosphoglycolate + H2O <=> Glycolate + Orthophosphate (R01334, EC 3.1.3.18). Catalysed by phosphoglycolate phosphatase: LVJ78_01510, LVJ78_10405.
Glycolate + Oxygen <=> Glyoxylate + Hydrogen peroxide (R00475, EC 1.1.3.15). Catalysed by glycolate dehydrogenase FAD-linked subunit: LVJ78_03870; glycolate dehydrogenase FAD-binding subunit: glcE (LVJ78_03880); glycolate dehydrogenase iron-sulfur subunit: glcF (LVJ78_03885).
Hydrogen peroxide <=> Oxygen. 2 Hydrogen peroxide <=> Oxygen + 2 H2O (R00009, EC 1.11.1.6). Catalysed by catalase: LVJ78_02045.
Glycine <=> L-Serine. 5,10-Methylenetetrahydrofolate + Glycine + H2O <=> Tetrahydrofolate + L-Serine (R00945, EC 2.1.2.1). Catalysed by glycine hydroxymethyltransferase: LVJ78_06430.
Hydroxypyruvate <=> D-Glycerate. D-Glycerate + NAD+ <=> Hydroxypyruvate + NADH + H+ (R01388, EC 1.1.1.29). Catalysed by glycerate dehydrogenase: LVJ78_00215.
Glycine <=> Ammonia. Glycine + Tetrahydrofolate + NAD+ <=> 5,10-Methylenetetrahydrofolate + Ammonia + CO2 + NADH + H+ (R01221, EC 1.4.1.27). Catalysed by glycine cleavage system P protein (glycine dehydrogenase): gcvP (LVJ78_04250); dihydrolipoyl dehydrogenase: lpdA (LVJ78_05160), LVJ78_06135, lpdA (LVJ78_09480); glycine cleavage system T protein (aminomethyltransferase): gcvT (LVJ78_04290); glycine cleavage system H protein: gcvH (LVJ78_04285).
1,4-Dihydroxy-2-naphthoate + all-trans-Polyprenyl diphosphate <=> Demethylmenaquinol. all-trans-Polyprenyl diphosphate + 1,4-Dihydroxy-2-naphthoate <=> Demethylmenaquinol + Diphosphate + CO2 (R10757, EC 2.5.1.74). Catalysed by 1,4-dihydroxy-2-naphthoate polyprenyltransferase: menA (LVJ78_10835).
Demethylmenaquinol <=> Menaquinol. Demethylmenaquinol + S-Adenosyl-L-methionine <=> Menaquinol + S-Adenosyl-L-homocysteine (R09736, EC 2.1.1.163). Catalysed by demethylmenaquinone methyltransferase / 2-methoxy-6-polyprenyl-1,4-benzoquinol methylase: ubiE.
3,4-Dihydroxy-L-phenylalanine <=> 4,5-seco-Dopa. 3,4-Dihydroxy-L-phenylalanine + Oxygen <=> 4,5-seco-Dopa (R08836, EC 1.13.11.-). Catalysed by 4,5-DOPA dioxygenase extradiol: ygiD (LVJ78_11845).
D-Mannose 6-phosphate <=> D-Mannose 1-phosphate (R01818, EC 5.4.2.8). Catalysed by phosphomannomutase / phosphoglucomutase: LVJ78_09040.

The pathway described above: Biosynthesis of secondary metabolites - Uruburuella suis
KEGG pathway usu01110
Class: Pathway map
